succinate to chytochrome c oxidase via cytochrome c6 in Hyphomicrobium nitrativorans
Subsystem of Hyphomicrobium-nitrativorans (paromita98/RECONSTRUCTION-OF-GENOME-SCALE-METABOLIC-MODEL), a genome-scale metabolic model of Hyphomicrobium nitrativorans. It holds 7 reactions and 7 genes.

1. Ferrocytochrome-c:oxygen oxidoreductase, EC 1.9.3.1
   4 H+ + O2 + 4 Cytochrome c2+ → 2 H2O + 4 Cytochrome c3+  (cytosol)
   Genes: (NC_022997_1_1080547_1078544 or NC_022997_1_1151813_1153423 or NC_022997_1_1652469_1653899 or NC_022997_1_2882201_2880372) and NC_022997_1_1155467_1156417

2. fumarate reductase, EC 1.3.5.1
   Fumarate + Menaquinol 8 → Succinate + Menaquinone 8  (cytosol)
   Genes: NC_022997_1_384419_382635 or NC_022997_1_496259_496945

3. fumarate reductase complex (i.e. FRD, involved in anaerobic respiration, repressed in aerobic respiration), EC 1.3.5.1
   Succinate + Ubiquinone-8 → Fumarate + Ubiquinol-8  (cytosol)
   Genes: NC_022997_1_384419_382635 or NC_022997_1_496259_496945

4. fumarate reductase, EC 1.3.5.1
   Fumarate + 2-Demethylmenaquinol 8 → Succinate + 2-Demethylmenaquinone 8  (cytosol)
   Genes: NC_022997_1_384419_382635 or NC_022997_1_496259_496945

5. Succinic dehydrogenase, EC 1.3.5.1
   Succinate + Ubiquinone-6 → Fumarate + Ubiquinol-6  (cytosol)
   Genes: NC_022997_1_384419_382635 or NC_022997_1_496259_496945

6. succinate dehydrogenase (menaquinol 7:0 proton), EC 1.3.5.1
   Fumarate [cytosol] + mql7 [extracellular space] ⇌ Succinate [cytosol] + Menaquinone 7 [extracellular space]
   Genes: NC_022997_1_384419_382635 or NC_022997_1_496259_496945

7. succinate dehydrogenase (methylmenaquinol 7: 0proton), EC 1.3.5.1
   Fumarate [cytosol] + methymenaquinol 7 [extracellular space] → Succinate [cytosol] + methylmenaquinone 7 [extracellular space]
   Genes: NC_022997_1_384419_382635 or NC_022997_1_496259_496945